# Cardiolipin Biosynthesis CL(i-13:0/i-12:0/i-15:0/i-19:0) (SMP0057059, PW057980)

Organism: Homo sapiens
Category: Disease

## Summary
Cardiolipin (CL) is an important component of the inner mitochondrial membrane where it constitutes about 20% of the total lipid composition. It is essential for the optimal function of numerous enzymes that are involved in mitochondrial energy metabolism. (Wikipedia) Cardiolipin biosynthesis occurs mainly in the mitochondria, but there also exists an alternative synthesis route for CDP-diacylglycerol that takes place in the endoplasmic reticulum. This second route may supplement this pathway. All membrane-localized enzymes are coloured dark green in the image. First, dihydroxyacetone phosphate (or glycerone phosphate) from glycolysis is used by the cytosolic enzyme glycerol-3-phosphate dehydrogenase [NAD(+)] to synthesize sn-glycerol 3-phosphate. Second, the mitochondrial outer membrane enzyme glycerol-3-phosphate acyltransferase esterifies an acyl-group to the sn-1 position of sn-glycerol 3-phosphate to form 1-acyl-sn-glycerol 3-phosphate (lysophosphatidic acid or LPA). Third, the enzyme 1-acyl-sn-glycerol-3-phosphate acyltransferase converts LPA into phosphatidic acid (PA or 1,2-diacyl-sn-glycerol 3-phosphate) by esterifying an acyl-group to the sn-2 position of the glycerol backbone. PA is then transferred to the inner mitochondrial membrane to continue cardiolipin synthesis. Fourth, magnesium-dependent phosphatidate cytidylyltransferase catalyzes the conversion of PA into CDP-diacylglycerol. Fifth, CDP-diacylglycerol--glycerol-3-phosphate 3-phosphatidyltransferase synthesizes phosphatidylglycerophosphate (PGP). Sixth, phosphatidylglycerophosphatase and protein-tyrosine phosphatase dephosphorylates PGP to form phosphatidylglycerol (PG). Last, cardiolipin synthase catalyzes the synthesis of cardiolipin by transferring a phosphatidyl group from a second CDP-diacylglycerol to PG. It requires a divalent metal cation cofactor. Newly synthesized cardiolipins undergo remodeling, a process carried out by the enzyme tafazzin. A mutated tafazzin gene disrupts this post-synthetic remodeling and causes Barth syndrome (BTHS), an X-linked human disease (PMID: 16973164). BTHS patients seem to lack acyl specificity and consequently, many potential cardiolipin species can exist (PMID: 16226238).

## Steps
1. NADH + Dihydroxyacetone phosphate + Hydrogen Ion => NAD + Glycerol 3-phosphate; enzyme: Glycerol-3-phosphate dehydrogenase [NAD(+)], cytoplasmic (GPD1)
2. Isotridecanoyl-CoA + Glycerol 3-phosphate => Coenzyme A + LPA(i-13:0/0:0); enzyme: Glycerol-3-phosphate acyltransferase 1, mitochondrial (GPAM)
3. LPA(i-13:0/0:0) + Isododecanoyl-CoA => Coenzyme A + PA(i-13:0/i-12:0); enzyme: 1-acyl-sn-glycerol-3-phosphate acyltransferase epsilon (AGPAT5)
4. Cytidine triphosphate + PA(i-13:0/i-12:0) => CDP-DG(i-13:0/i-12:0) + Pyrophosphate; enzyme: Phosphatidate cytidylyltransferase 2 (CDS2); EC 2.7.7.41
5. CDP-DG(i-13:0/i-12:0) + Glycerol 3-phosphate => Cytidine monophosphate + PGP(i-13:0/i-12:0); enzyme: CDP-diacylglycerol--glycerol-3-phosphate 3-phosphatidyltransferase, mitochondrial (PGS1); EC 2.7.8.5
6. Water + PGP(i-13:0/i-12:0) => PG(i-13:0/i-12:0) + Phosphate; enzyme: Phosphatidylglycerophosphatase and protein-tyrosine phosphatase 1 (PTPMT1)
7. CDP-DG(i-15:0/i-19:0) + PG(i-13:0/i-12:0) => Cytidine monophosphate + CL(i-13:0/i-12:0/i-15:0/i-19:0); enzyme: Cardiolipin synthase (CRLS1)

## Linked pathways
Glycolysis via Dihydroxyacetone phosphate

## Proteins
Phosphatidate cytidylyltransferase 2 (CDS2, O95674); Cardiolipin synthase (CRLS1, Q9UJA2); CDP-diacylglycerol--glycerol-3-phosphate 3-phosphatidyltransferase, mitochondrial (PGS1, Q32NB8); Glycerol-3-phosphate acyltransferase 1, mitochondrial (GPAM, Q9HCL2); Glycerol-3-phosphate dehydrogenase [NAD(+)], cytoplasmic (GPD1, P21695); Phosphatidylglycerophosphatase and protein-tyrosine phosphatase 1 (PTPMT1, Q8WUK0); 1-acyl-sn-glycerol-3-phosphate acyltransferase epsilon (AGPAT5, Q9NUQ2)

## Metabolites
CDP-DG(i-13:0/i-12:0); CDP-DG(i-15:0/i-19:0); CL(i-13:0/i-12:0/i-15:0/i-19:0); Coenzyme A; Cytidine monophosphate; Cytidine triphosphate; Dihydroxyacetone phosphate; Glycerol 3-phosphate; Hydrogen Ion; Isododecanoyl-CoA; Isotridecanoyl-CoA; LPA(i-13:0/0:0); NAD; NADH; PA(i-13:0/i-12:0); PG(i-13:0/i-12:0); PGP(i-13:0/i-12:0); Phosphate; Pyrophosphate; Water

## References
PMID 16678169, PMID 21173190, PMID 22409430, PMID 18238778, PMID 16460752, PMID 24549054, PMID 7772607, PMID 14702039, PMID 17974005